One subsystem of Gut microbiome atlas model msp_0611, a genome-scale metabolic model of Bacteroidales bacterium H2 / [Prevotella] sp. CAG:251 (metagenomic species pangenome msp_0611): 13 reactions.
The model file names no subsystems; reactions are grouped by the subsystem or pathway that their identifiers have in BiGG, VMH, KEGG or MetaCyc, so a group may be only a fragment of its pathway.

- H2O + Phosphoenolpyruvate + D-Arabinose5-phosphate => Phosphate + H+ + 3-Deoxy-D-manno-octulosonate8-phosphate in the cytosol. 2-Dehydro-3-deoxy-D-octonate-8-phosphate (EC 2.5.1.55, 4.1.2.16), no gene assigned.
- H2O + 3-Deoxy-D-manno-octulosonate8-phosphate => Phosphate + H+ + KDO in the cytosol. 3-Deoxy-D-manno-octulosonate-8-phosphate 8-phosphohydrolase (EC 3.1.3.45), no gene assigned.
- CTP + KDO => PPi + CMP-KDO in the cytosol. CTP:3-deoxy-D-manno-octulosonate cytidylyltransferase (EC 2.7.7.38), no gene assigned.
- CMP-KDO + Lipid IV(A) <=> CMP + KDO-lipid IV(A) in the cytosol. 3-deoxy-D-manno-octulosonic acid transferase (EC 2.-.-.-), no gene assigned.
- CMP-KDO + KDO-lipid IV(A) <=> CMP + kdo2-lipid iva in the cytosol. 3-deoxy-D-manno-octulosonic acid transferase (EC 2.-.-.-), no gene assigned.
- kdo2-lipid iva + Dodecanoyl-ACP => Lauroyl-KDO2-lipid IV(A) + ACP in the cytosol. Endotoxin Synthesis (lauroyl transferase) (EC 2.3.1.-), no gene assigned.
- Sedoheptulose7-phosphate <=> D-Glycero-D-manno-heptose7-phosphate in the cytosol. sedoheptulose 7-phosphate isomerase (EC 5.-.-.-), no gene assigned.
- UDP-N-acetylglucosamine + HMA => UDP-3-O-(beta-hydroxymyristoyl)-N-acetylglucosamine + ACP in the cytosol. (R)-3-Hydroxytetradecanoly-[acyl-carrier-protein]:UDP-N-acetyl- (EC 2.3.1.129), no gene assigned.
- H2O + UDP-3-O-(beta-hydroxymyristoyl)-N-acetylglucosamine => Acetate + UDP-3-O-(beta-hydroxymyristoyl)-D-glucosamine in the cytosol. UDP-3-O-acetylglucosamine deacetylase (EC 3.5.1.-), no gene assigned.
- UDP-3-O-(beta-hydroxymyristoyl)-D-glucosamine + HMA => H+ + UDP-2,3-bis(3-hydroxytetradecanoyl)glucosamine + ACP in the cytosol. UDP-3-O-(3-hydroxymyristoyl)glucosamine acyltransferase (EC 2.3.1.-), no gene assigned.
- H2O + UDP-2,3-bis(3-hydroxytetradecanoyl)glucosamine => UMP + Lipid X in the cytosol. UDP-2,3-bis(3-hydroxytetradecanoyl)glucosamine diphosphatase (EC 3.6.1.-), no gene assigned.
- UDP-2,3-bis(3-hydroxytetradecanoyl)glucosamine + Lipid X <=> UDP + Lipid A disaccharide in the cytosol. UDP-2,3-bis(3-hydroxytetradecanoyl)-beta-D-glucosamine:2,3-bis-(3- (EC 2.4.1.182), no gene assigned.
- ATP + Lipid A disaccharide => ADP + Lipid IV(A) in the cytosol. ATP:2,3,2',3'-tetrakis(3-hydroxytetradecanoyl)-D-glucosaminyl-beta- (EC 2.7.1.130), no gene assigned.

Subsystem: Lipopolysaccharide biosynthesis